L_lactis_310 (DriesClose/Validation-PaRMMoSaHN): glycine biosynthesis II
Organism: an organism or community that the file does not name
7 reactions and 5 genes.

- Pyruvate + NAD + CoA → CO2 + NADH + Acetyl-CoA in the cytosol. pyruvate:NAD+ 2-oxidoreductase (CoA-acetylating) (EC 1.8.1.4, 1.6.4.3), encoded by (MAHDIM_00660 and MAHDIM_00665) or MAHDIM_00650 or MAHDIM_00655 or MAHDIM_11785.
- NAD + Glycine + Tetrahydrofolate → CO2 + NADH + NH3 + 5-10-Methylenetetrahydrofolate in the cytosol. glycine synthase (EC 1.8.1.4, 1.6.4.3), encoded by MAHDIM_00650 or MAHDIM_11785.
- NAD + Dihydrolipoamide ⇌ H+ + NADH + Lipoamide in the cytosol. Dihydrolipoamide:NAD+ oxidoreductase (EC 1.8.1.4, 1.6.4.3), encoded by MAHDIM_00650 or MAHDIM_11785.
- H+ + NAD + CoA + 2-Oxoadipate → CO2 + NADH + Glutaryl-CoA in the cytosol. 2-oxoadipate dehydrogenase complex (EC 1.8.1.4, 1.6.4.3), encoded by MAHDIM_00650 or MAHDIM_00655 or MAHDIM_11785.
- NAD + Dihydrolipolprotein ⇌ H+ + NADH + Lipoylprotein in the cytosol. dihydrolipoylprotein:NAD+ oxidoreductase (EC 1.8.1.4, 1.6.4.3), encoded by MAHDIM_00650 or MAHDIM_11785.
- NAD + 2-Oxoglutarate + CoA → CO2 + NADH + Succinyl-CoA in the cytosol. 2-Oxoglutarate dehydrogenase complex (EC 1.8.1.4, 1.6.4.3), encoded by MAHDIM_00650 or MAHDIM_00655 or MAHDIM_11785.
- NAD + Dihydrolipoamide-E ⇌ H+ + NADH + Enzyme N6-(lipoyl)lysine in the cytosol. enzyme N6-(dihydrolipoyl)lysine:NAD+ oxidoreductase (EC 1.8.1.4, 1.6.4.3), encoded by MAHDIM_00650 or MAHDIM_11785.